Benzoate degradation - Pseudomonas sp. NS1(2017)
KEGG pathway psns00362
Organism: Pseudomonas sp. NS1(2017) (Prokaryotes > Bacteria > other Gammaproteobacteria > Pseudomonas)
Projected from a reference pathway through KEGG orthologs, so not all of it need apply to this organism.
Only part of this genome's gene assignments is listed here.
Class: Metabolism > Xenobiotics biodegradation and metabolism

## Catechol ortho-cleavage, catechol => 3-oxoadipate (module M00568, complete in this genome)
Step 1: Catechol => cis,cis-Muconate. Catechol + Oxygen <=> cis,cis-Muconate (R00817, EC 1.13.11.1). Catalysed by catechol 1,2-dioxygenase: catA (CI807_00940).
Step 2: cis,cis-Muconate <=> (S)-5-Oxo-2,5-dihydrofuran-2-acetate (R06989, EC 5.5.1.1). Catalysed by muconate cycloisomerase: CI807_00950.
Step 3: (S)-5-Oxo-2,5-dihydrofuran-2-acetate <=> 2-Oxo-2,3-dihydrofuran-5-acetate (R06990, EC 5.3.3.4). Catalysed by muconolactone D-isomerase: catC (CI807_00945).
Step 4: 2-Oxo-2,3-dihydrofuran-5-acetate => 3-Oxoadipate. 2-Oxo-2,3-dihydrofuran-5-acetate + H2O <=> 3-Oxoadipate (R02991, EC 3.1.1.24). Catalysed by 3-oxoadipate enol-lactonase: pcaD (CI807_13745), CI807_28785.

## Further reactions
* Cyclohexane-1-carboxylate => trans-4-Hydroxycyclohexanecarboxylate. Cyclohexane-1-carboxylate + 2 Reduced ferredoxin + Oxygen + 2 H+ <=> trans-4-Hydroxycyclohexanecarboxylate + 2 Oxidized ferredoxin + H2O (R13327, EC 1.14.15.40). Catalysed by 3-phenylpropionate/trans-cinnamate dioxygenase ferredoxin reductase component: CI807_25025; ferredoxin, 2Fe-2S: fdx (CI807_00365).
* 2-Hydroxy-2,4-pentadienoate => 4-Hydroxy-2-oxopentanoate. 2-Hydroxy-2,4-pentadienoate + H2O <=> 4-Hydroxy-2-oxopentanoate (R02601, EC 4.2.1.80). Catalysed by 2-keto-4-pentenoate hydratase: CI807_01150.
* 4-Hydroxy-2-oxopentanoate => Acetaldehyde + Pyruvate. Acetaldehyde + Pyruvate <=> 4-Hydroxy-2-oxopentanoate (R00750, EC 4.1.3.39). Catalysed by 4-hydroxy 2-oxovalerate aldolase: dmpG (CI807_01140).
* Acetaldehyde <=> Acetyl-CoA. Acetaldehyde + CoA + NAD+ <=> Acetyl-CoA + NADH + H+ (R00228, EC 1.2.1.10). Catalysed by acetaldehyde dehydrogenase: CI807_01145.
* 2-Hydroxymuconate semialdehyde => 2-Hydroxymuconate. 2-Hydroxymuconate semialdehyde + NAD+ + H2O <=> 2-Hydroxymuconate + NADH + H+ (R02762, EC 1.2.1.85). Catalysed by aminomuconate-semialdehyde/2-hydroxymuconate-6-semialdehyde dehydrogenase: CI807_01160.
* 2-Hydroxymuconate <=> gamma-Oxalocrotonate (R03966, EC 5.3.2.6). Catalysed by 4-oxalocrotonate tautomerase: CI807_07990.
* gamma-Oxalocrotonate => 2-Hydroxy-2,4-pentadienoate. gamma-Oxalocrotonate <=> 2-Hydroxy-2,4-pentadienoate + CO2 (R02602, EC 4.1.1.77). Catalysed by 2-oxo-3-hexenedioate decarboxylase: CI807_01135.
* 3-Oxoadipyl-CoA => Succinyl-CoA + Acetyl-CoA. Succinyl-CoA + Acetyl-CoA <=> CoA + 3-Oxoadipyl-CoA (R00829, EC 2.3.1.16, 2.3.1.174). Catalysed by acetyl-CoA acyltransferase: fadA (CI807_14635), CI807_27685; 3-oxoadipyl-CoA thiolase: pcaF (CI807_13720).
* 3,4-Dihydroxybenzoate => 3-Carboxy-cis,cis-muconate. 3,4-Dihydroxybenzoate + Oxygen <=> 3-Carboxy-cis,cis-muconate (R01631, EC 1.13.11.3). Catalysed by protocatechuate 3,4-dioxygenase, alpha subunit: pcaG (CI807_13730); protocatechuate 3,4-dioxygenase, beta subunit: pcaH (CI807_13725).
* 3-Carboxy-cis,cis-muconate => 2-Carboxy-2,5-dihydro-5-oxofuran-2-acetate. 2-Carboxy-2,5-dihydro-5-oxofuran-2-acetate <=> 3-Carboxy-cis,cis-muconate (R03307, EC 5.5.1.2). Catalysed by 3-carboxy-cis,cis-muconate cycloisomerase: CI807_13740, CI807_19170.
* 2-Carboxy-2,5-dihydro-5-oxofuran-2-acetate <=> 2-Oxo-2,3-dihydrofuran-5-acetate. 2-Carboxy-2,5-dihydro-5-oxofuran-2-acetate <=> 2-Oxo-2,3-dihydrofuran-5-acetate + CO2 (R03470, EC 4.1.1.44). Catalysed by 4-carboxymuconolactone decarboxylase: CI807_11190, pcaC (CI807_13750), CI807_17050, CI807_17735.
* Parapyruvate => Pyruvate. Parapyruvate <=> 2 Pyruvate (R00008, EC 4.1.3.17). Catalysed by 4-hydroxy-4-methyl-2-oxoglutarate aldolase: CI807_27235.
* 4-Hydroxybenzoate <=> 3,4-Dihydroxybenzoate. 4-Hydroxybenzoate + Oxygen + NADPH + H+ <=> 3,4-Dihydroxybenzoate + NADP+ + H2O (R01298, EC 1.14.13.2). Catalysed by p-hydroxybenzoate 3-monooxygenase: pobA (CI807_14410).
* 4-Hydroxybenzoyl-CoA => 4-Hydroxybenzoate. 4-Hydroxybenzoyl-CoA + H2O <=> 4-Hydroxybenzoate + CoA (R01301, EC 3.1.2.23). Catalysed by 4-hydroxybenzoyl-CoA thioesterase: ybgC (CI807_30805).
* 3-Hydroxypimeloyl-CoA => 3-Oxopimeloyl-CoA. 3-Hydroxypimeloyl-CoA + NAD+ <=> 3-Oxopimeloyl-CoA + NADH + H+ (R05305, EC 1.1.1.35). Catalysed by 3-hydroxyacyl-CoA dehydrogenase / enoyl-CoA hydratase / 3-hydroxybutyryl-CoA epimerase: CI807_29515; 3-hydroxyacyl-CoA dehydrogenase / enoyl-CoA hydratase / 3-hydroxybutyryl-CoA epimerase / enoyl-CoA isomerase: fadB (CI807_14630).
* 3-Oxopimeloyl-CoA => Glutaryl-CoA. 3-Oxopimeloyl-CoA + CoA <=> Glutaryl-CoA + Acetyl-CoA (R05586, EC 2.3.1.16). Catalysed by acetyl-CoA acyltransferase: fadA, CI807_27685.
* Glutaryl-CoA => Crotonoyl-CoA. Glutaryl-CoA + Electron-transferring flavoprotein <=> Crotonoyl-CoA + Reduced electron-transferring flavoprotein + CO2 (R02488, EC 1.3.8.6). Catalysed by glutaryl-CoA dehydrogenase: CI807_07025.
* Crotonoyl-CoA => (S)-3-Hydroxybutanoyl-CoA. (S)-3-Hydroxybutanoyl-CoA <=> Crotonoyl-CoA + H2O (R03026, EC 4.2.1.17). Catalysed by enoyl-CoA hydratase: CI807_22540, CI807_27595; 3-hydroxyacyl-CoA dehydrogenase / enoyl-CoA hydratase / 3-hydroxybutyryl-CoA epimerase: CI807_29515; 3-hydroxyacyl-CoA dehydrogenase / enoyl-CoA hydratase / 3-hydroxybutyryl-CoA epimerase / enoyl-CoA isomerase: fadB.
* (S)-3-Hydroxybutanoyl-CoA => Acetoacetyl-CoA. (S)-3-Hydroxybutanoyl-CoA + NADP+ <=> Acetoacetyl-CoA + NADPH + H+ (R01976, EC 1.1.1.157). Catalysed by 3-hydroxybutyryl-CoA dehydrogenase: CI807_27590.
* Acetoacetyl-CoA => Acetyl-CoA. 2 Acetyl-CoA <=> CoA + Acetoacetyl-CoA (R00238, EC 2.3.1.16, 2.3.1.9). Catalysed by acetyl-CoA C-acetyltransferase: CI807_09990, CI807_22550, CI807_24040, CI807_26545, CI807_29520; acetyl-CoA acyltransferase: fadA, CI807_27685.
* 4-Carboxy-4-hydroxy-2-oxoadipate <=> Oxaloacetate + Pyruvate (R00350, EC 4.1.3.17). Catalysed by 4-hydroxy-4-methyl-2-oxoglutarate aldolase: CI807_27235.

## Modules complete in this genome
* Catechol ortho-cleavage, catechol => 3-oxoadipate (M00568)
